Glycolysis / Gluconeogenesis in an organism or community that the file does not name
Subsystem of 24_shewanella_putrefaciens_gca_900636665 (hariszaf/metabolic_toy_model), a genome-scale metabolic model of an organism or community that the file does not name. It holds 18 reactions and 29 genes.
The model file names no subsystems; reactions are grouped by the subsystem or pathway that their identifiers have in BiGG, VMH, KEGG or MetaCyc, so a group may be only a fragment of its pathway.

- ATP + Oxaloacetate → ADP + CO2 + Phosphoenolpyruvate in the cytosol. ATP:oxaloacetate carboxy-lyase (transphosphorylating;phosphoenolpyruvate-forming) (EC 4.1.1.49), encoded by ENSB:AhInbsr4Bh0Hb1a.
- 2-Phospho-D-glycerate ⇌ H2O + Phosphoenolpyruvate in the cytosol. 2-phospho-D-glycerate hydro-lyase (phosphoenolpyruvate-forming) (EC 4.2.1.11), encoded by ENSB:w-a6dX3msTMLIQU.
- ATP + Pyruvate → ADP + Phosphoenolpyruvate + H+ in the cytosol. ATP:pyruvate 2-O-phosphotransferase (EC 2.7.1.40), encoded by ENSB:WGoxOrZg43jDpgF.
- beta-D-Glucose 6-phosphate ⇌ D-fructose-6-phosphate in the cytosol. beta-D-Glucose 6-phosphate ketol-isomerase (EC 5.3.1.9), encoded by ENSB:B1jhzV6mEWDnreL.
- 2-Phospho-D-glycerate ⇌ 3-Phosphoglycerate in the cytosol. 2-Phospho-D-glycerate 2,3-phosphomutase (EC 5.4.2.1, 5.4.2.11, 5.4.2.12), encoded by ENSB:JS3OV26d_cGVcTC.
- ATP + 3-Phosphoglycerate ⇌ ADP + 1,3-Bisphospho-D-glycerate in the cytosol. ATP:3-phospho-D-glycerate 1-phosphotransferase (EC 2.7.2.3), encoded by ENSB:GLThHoxJpClZZ02.
- NAD + Phosphate + Glyceraldehyde3-phosphate ⇌ NADH + H+ + 1,3-Bisphospho-D-glycerate in the cytosol. D-Glyceraldehyde-3-phosphate:NAD+ oxidoreductase(phosphorylating) (EC 1.2.1.12, 1.2.1.59), encoded by ENSB:S_SiFsM00qVloZa or ENSB:ynTjsJTqjwH1qwF.
- NADPH + H+ + 1,3-Bisphospho-D-glycerate → NADP + Phosphate + Glyceraldehyde3-phosphate in the cytosol. D-Glyceraldehyde-3-phosphate:NADP+ oxidoreductase(phosphorylating) (EC 1.2.1.13, 1.2.1.59), encoded by ENSB:vnFqWJRZVUiyOul.
- Glyceraldehyde3-phosphate ⇌ Glycerone-phosphate in the cytosol. D-glyceraldehyde-3-phosphate aldose-ketose-isomerase (EC 5.3.1.1), encoded by ENSB:GlXAtJ-CH5CJRqF.
- NAD + Ethanol ⇌ NADH + H+ + Acetaldehyde in the cytosol. Ethanol:NAD+ oxidoreductase (EC 1.1.1.1, 1.1.1.71), encoded by ENSB:VnHKligh6Go9doB or ENSB:t5Nrx5uliC3WDF6 or ENSB:FZ_J0Z7qrTFkrTw or ENSB:j-7p-RZWjF4PfGC or ENSB:0TiiO_YnnoOovBO or ENSB:natscw7wMPEwbVg.
- H2O + NAD + Acetaldehyde → NADH + Acetate + 2 H+ in the cytosol. Acetaldehyde:NAD+ oxidoreductase (EC 1.2.1.3, 1.2.1.5), encoded by ENSB:5U7pUaKf-gTGaO7 or ENSB:N0B3AvEpX8yXhQu.
- ATP + CoA + Acetate → PPi + AMP + Acetyl-CoA + H+ in the cytosol. Acetate:CoA ligase (AMP-forming) (EC 6.2.1.1), encoded by ENSB:IcOMukF6B_xhJvt.
- Acetyl-CoA + Dihydrolipoamide ⇌ CoA + S-Acetyldihydrolipoamide in the cytosol. acetyl-CoA:enzyme N6-(dihydrolipoyl)lysine S-acetyltransferase (EC 2.3.1.12), encoded by ENSB:KeeREtcgqASnHtP.
- Lipoamide + 2-Hydroxyethyl-ThPP ⇌ TPP + S-Acetyldihydrolipoamide in the cytosol. 2-(alpha-Hydroxyethyl)thiamine diphosphate:lipoamide (EC 1.2.4.1), encoded by ENSB:K1oc5H0j93JZhv8.
- Pyruvate + TPP + H+ → CO2 + 2-Hydroxyethyl-ThPP in the cytosol. pyruvate:thiamin diphosphate acetaldehydetransferase (decarboxylating) (EC 1.2.4.1, 2.2.1.6, 4.1.1.1), encoded by ENSB:K1oc5H0j93JZhv8 or ((ENSB:6GPfKvyh_64R1Hr or ENSB:o2ZI4W76D3CsaiP) and (ENSB:4DLXFVCKzXw26Hy or ENSB:9hfm13WQ-YyrP6m)).
- H2O + NADP + Acetaldehyde ⇌ NADPH + Acetate + 2 H+ in the cytosol. Acetaldehyde:NADP+ oxidoreductase (EC 1.2.1.3, 1.2.1.4, 1.2.1.5), encoded by ENSB:qdUaGLyzouqVvNg.
- Glucose-1-phosphate ⇌ D-glucose-6-phosphate in the cytosol. alpha-D-Glucose 1-phosphate 1,6-phosphomutase (EC 5.4.2.2, 5.4.2.5), encoded by ENSB:DDL3NlK_854mXIn.
- D-Glucose ⇌ beta-D-Glucose in the cytosol. D-glucose 1-epimerase (EC 5.1.3.3), encoded by ENSB:9t8MhJ6944n5p8R or ENSB:L4gjtidU0qr0zDe.